CoA synthesis in Prevotella intermedia ATCC 25611 = DSM 20706
Subsystem of AGORA 1.03 Prevotella intermedia ATCC 25611 = DSM 20706, a genome-scale metabolic model of Prevotella intermedia ATCC 25611 = DSM 20706. It holds 10 reactions and 8 genes.

1. acyl-carrier protein synthase (ACPS1), EC 2.7.8.7
   apoprotein + Coenzyme A → acyl carrier protein + proton + adenosine 3,5-bismonophosphate(4-)  (cytosol)
   Genes: g.207239.CDS.483

2. pantothenate synthase (PANTS), EC 6.3.2.1
   beta-alanine + ATP + (R)-Pantoate → AMP + proton + (R)-Pantothenate + Diphosphate  (cytosol)
   Genes: g.207239.CDS.2021

3. Pantothenate Kinase (PNTK), EC 2.7.1.33
   ATP + (R)-Pantothenate → D-4-Phosphopantothenate + ADP + proton  (cytosol)
   Genes: g.207239.CDS.1674

4. Phosphopantothenate-Cysteine Ligase (PPNCL3), EC 6.3.2, 6.3.2.5
   D-4-Phosphopantothenate + ATP + L-cysteine → N-((R)-4-Phosphopantothenoyl)-L-cysteine + AMP + proton + Diphosphate  (cytosol)
   Genes: g.207239.CDS.2024

5. Phosphopantothenoylcysteine Decarboxylase (PPCDC), EC 4.1.1.36
   N-((R)-4-Phosphopantothenoyl)-L-cysteine + proton → carbon dioxide + Pantetheine 4-phosphate  (cytosol)
   Genes: g.207239.CDS.2024 and g.207239.CDS.2024

6. Phosphopantetheine Adenylyltransferase (Ec 2.7.7.3) (PTPAT)
   ATP + proton + Pantetheine 4-phosphate → Dephospho-CoA + Diphosphate  (cytosol)
   Genes: g.207239.CDS.1851

7. Dephospho Coenzyme A Kinase (DPCOAK), EC 2.7.1.24
   ATP + Dephospho-CoA → ADP + Coenzyme A + proton  (cytosol)
   Genes: g.207239.CDS.261

8. (R)-4-Phosphopantothenate:L-Cysteine Ligase Ec:6.3.2.5 (r0671)
   D-4-Phosphopantothenate + CTP + L-cysteine → N-((R)-4-Phosphopantothenoyl)-L-cysteine + CMP + proton + Diphosphate  (cytosol)
   Genes: g.207239.CDS.2024

9. 2 dehydropantoate formaldehyde lyase 3 methyl 2 oxobutanoate forming (2DHPL)
   2-Dehydropantoate ⇌ 3-methyl-2-oxobutanoate + formaldehyde  (cytosol)
   Genes: g.207239.CDS.756

10. 3-methyl-2-oxobutanoate hydroxymethyltransferase (MOHMT), EC 2.1.2.11
   3-methyl-2-oxobutanoate + Water + 5,10-Methylenetetrahydrofolate → 2-Dehydropantoate + 5,6,7,8-Tetrahydrofolate  (cytosol)
   Genes: g.207239.CDS.1762 or g.207239.CDS.756

Genes: g.207239.CDS.756, g.207239.CDS.483, g.207239.CDS.261, g.207239.CDS.1762, g.207239.CDS.2021, g.207239.CDS.1674, g.207239.CDS.2024, g.207239.CDS.1851